One subsystem of Path2Models BMID000000140398, a genome-scale metabolic model of Spirochaeta thermophila (strain ATCC 49972 / DSM 6192 / RI 19.B1): 29 reactions and 14 genes.
The model assigns no subsystems; reactions are grouped by the KEGG pathway of their KEGG reaction, so a group may be only a fragment of its pathway. Arrows are two-way because the pipeline did not curate directions.

1. R07764, EC 4.2.1.134
   H2O + (2E)-Octadecenoyl-[acp] ⇌ 3-Hydroxyoctadecanoyl-[acp]  (intracellular)
   Genes: STHERM_c08550
   KEGG R07764

2. R07763, EC 1.1.1.100
   H(+) + 3-Oxostearoyl-[acp] + NADPH ⇌ 3-Hydroxyoctadecanoyl-[acp] + NADP(+)  (intracellular)
   Genes: STHERM_c04220 or STHERM_c11820 or STHERM_c21540
   KEGG R07763

3. (3R)-3-Hydroxypalmitoyl-[acyl-carrier-protein]:NADP+ oxidoreductase, EC 1.1.1.100, 2.3.1.85, 2.3.1.86
   H(+) + 3-oxopalmitoyl-[acyl-carrier protein] + NADPH ⇌ (3R)-3-Hydroxypalmitoyl-[acyl-carrier protein] + NADP(+)  (intracellular)
   Genes: STHERM_c04220 or STHERM_c11820 or STHERM_c21540
   KEGG R04543

4. (3R)-3-Hydroxypalmitoyl-[acyl-carrier-protein] hydro-lyase, EC 2.3.1.85, 2.3.1.86, 4.2.1.59, 4.2.1.61
   H2O + trans-Hexadec-2-enoyl-[acp] ⇌ (3R)-3-Hydroxypalmitoyl-[acyl-carrier protein]  (intracellular)
   Genes: STHERM_c08550
   KEGG R04544

5. (3R)-3-Hydroxytetradecanoyl-[acyl-carrier-protein]:NADP+ oxidoreductase, EC 1.1.1.100, 2.3.1.85, 2.3.1.86
   H(+) + 3-Oxotetradecanoyl-[acp] + NADPH ⇌ (3R)-3-Hydroxytetradecanoyl-[acyl-carrier protein] + NADP(+)  (intracellular)
   Genes: STHERM_c04220 or STHERM_c11820 or STHERM_c21540
   KEGG R04566

6. (3R)-3-Hydroxypalmitoyl-[acyl-carrier-protein] hydro-lyase, EC 2.3.1.85, 2.3.1.86, 4.2.1.59, 4.2.1.61
   H2O + trans-Tetradec-2-enoyl-[acp] ⇌ (3R)-3-Hydroxytetradecanoyl-[acyl-carrier protein]  (intracellular)
   Genes: STHERM_c08550
   KEGG R04568

7. (3R)-3-Hydroxydodecanoyl-[acyl-carrier-protein]:NADP+ oxidoreductase, EC 1.1.1.100, 2.3.1.85, 2.3.1.86
   H(+) + 3-Oxododecanoyl-[acp] + NADPH ⇌ (R)-3-Hydroxydodecanoyl-[acp] + NADP(+)  (intracellular)
   Genes: STHERM_c04220 or STHERM_c11820 or STHERM_c21540
   KEGG R04964

8. (3R)-3-Hydroxybutanoyl-[acyl-carrier-protein] hydro-lyase, EC 2.3.1.85, 2.3.1.86, 4.2.1.58, 4.2.1.59, 4.2.1.60, 4.2.1.61
   H2O + trans-Dodec-2-enoyl-[acp] ⇌ (R)-3-Hydroxydodecanoyl-[acp]  (intracellular)
   Genes: STHERM_c08550
   KEGG R04965

9. (3R)-3-Hydroxydecanoyl-[acyl-carrier-protein]:NADP+ oxidoreductase, EC 1.1.1.100, 2.3.1.85, 2.3.1.86
   H(+) + 3-Oxodecanoyl-[acp] + NADPH ⇌ (3R)-3-Hydroxydecanoyl-[acyl-carrier protein] + NADP(+)  (intracellular)
   Genes: STHERM_c04220 or STHERM_c11820 or STHERM_c21540
   KEGG R04534

10. (3R)-3-Hydroxybutanoyl-[acyl-carrier-protein] hydro-lyase, EC 2.3.1.85, 2.3.1.86, 4.2.1.58, 4.2.1.59, 4.2.1.60, 4.2.1.61
   H2O + trans-Dec-2-enoyl-[acp] ⇌ (3R)-3-Hydroxydecanoyl-[acyl-carrier protein]  (intracellular)
   Genes: STHERM_c08550
   KEGG R04535

11. (3R)-3-Hydroxyoctanoyl-[acyl-carrier-protein]:NADP+ oxidoreductase, EC 1.1.1.100, 2.3.1.85, 2.3.1.86
   H(+) + 3-Oxooctanoyl-[acp] + NADPH ⇌ (3R)-3-Hydroxyoctanoyl-[acyl-carrier protein] + NADP(+)  (intracellular)
   Genes: STHERM_c04220 or STHERM_c11820 or STHERM_c21540
   KEGG R04536

12. (3R)-3-Hydroxybutanoyl-[acyl-carrier-protein] hydro-lyase, EC 2.3.1.85, 2.3.1.86, 4.2.1.58, 4.2.1.59, 4.2.1.61
   H2O + trans-Oct-2-enoyl-[acp] ⇌ (3R)-3-Hydroxyoctanoyl-[acyl-carrier protein]  (intracellular)
   Genes: STHERM_c08550
   KEGG R04537

13. (3R)-3-Hydroxyhexanoyl-[acyl-carrier-protein]:NADP+ oxidoreductase, EC 1.1.1.100, 2.3.1.85, 2.3.1.86
   H(+) + 3-Oxohexanoyl-[acp] + NADPH ⇌ (R)-3-Hydroxyhexanoyl-[acp] + NADP(+)  (intracellular)
   Genes: STHERM_c04220 or STHERM_c11820 or STHERM_c21540
   KEGG R04953

14. (3R)-3-Hydroxybutanoyl-[acyl-carrier-protein] hydro-lyase, EC 2.3.1.85, 2.3.1.86, 4.2.1.58, 4.2.1.59
   H2O + trans-Hex-2-enoyl-[acp] ⇌ (R)-3-Hydroxyhexanoyl-[acp]  (intracellular)
   Genes: STHERM_c08550
   KEGG R04954

15. (3R)-3-Hydroxybutanoyl-[acyl-carrier protein]:NADP+ oxidoreductase, EC 1.1.1.100, 2.3.1.85, 2.3.1.86
   H(+) + acetoacetyl-[acyl-carrier protein] + NADPH ⇌ NADP(+) + (3R)-3-Hydroxybutanoyl-[acyl-carrier protein]  (intracellular)
   Genes: STHERM_c04220 or STHERM_c11820 or STHERM_c21540
   KEGG R04533

16. (3R)-3-Hydroxybutanoyl-[acyl-carrier-protein] hydro-lyase, EC 4.2.1.58, 4.2.1.59
   H2O + But-2-enoyl-[acyl-carrier protein] ⇌ (3R)-3-Hydroxybutanoyl-[acyl-carrier protein]  (intracellular)
   Genes: STHERM_c08550
   KEGG R04428

17. acetyl-CoA:[acyl-carrier-protein] S-acetyltransferase, EC 2.3.1.179, 2.3.1.180, 2.3.1.38, 2.3.1.41, 2.3.1.85, 2.3.1.86
   CoA + acetyl-[acyl-carrier protein] ⇌ acetyl-CoA(4-) + holo-[acyl-carrier protein]  (intracellular)
   Genes: STHERM_c00840
   KEGG R01624

18. R07762, EC 2.3.1.179, 2.3.1.199, 2.3.1.41
   CO(2) + 3-Oxostearoyl-[acp] + holo-[acyl-carrier protein] ⇌ carboxyacetyl-[acyl-carrier protein] + palmitoyl-[acyl-carrier protein]  (intracellular)
   Genes: STHERM_c21530
   KEGG R07762

19. Acyl-[acyl-carrier-protein]:malonyl-[acyl-carrier-protein] C-acyltransferase (decarboxylating), EC 2.3.1.179, 2.3.1.180, 2.3.1.41, 2.3.1.85, 2.3.1.86
   acetyl-[acyl-carrier protein] + carboxyacetyl-[acyl-carrier protein] ⇌ acetoacetyl-[acyl-carrier protein] + CO(2) + holo-[acyl-carrier protein]  (intracellular)
   Genes: STHERM_c00840 or STHERM_c21530
   KEGG R04355

20. Tetradecanoyl-[acyl-carrier protein]:malonyl-[acyl-carrier-protein] C-acyltransferase (decarboxylating), EC 2.3.1.179, 2.3.1.180, 2.3.1.41, 2.3.1.85, 2.3.1.86
   CO(2) + 3-oxopalmitoyl-[acyl-carrier protein] + holo-[acyl-carrier protein] ⇌ carboxyacetyl-[acyl-carrier protein] + myristoyl-[acyl-carrier protein]  (intracellular)
   Genes: STHERM_c21530
   KEGG R04968

21. dodecanoyl-[acyl-carrier-protein]:malonyl-[acyl-carrier-protein] C-acyltransferase (decarboxylating), EC 2.3.1.179, 2.3.1.180, 2.3.1.41, 2.3.1.85, 2.3.1.86
   CO(2) + 3-Oxotetradecanoyl-[acp] + holo-[acyl-carrier protein] ⇌ carboxyacetyl-[acyl-carrier protein] + a dodecanoyl-[acp]  (intracellular)
   Genes: STHERM_c21530
   KEGG R04726

22. Dodecanoyl-[acyl-carrier-protein] hydrolase, EC 3.1.2.14, 3.1.2.21
   H2O + a dodecanoyl-[acp] ⇌ H(+) + laurate + holo-[acyl-carrier protein]  (intracellular)
   KEGG R04014

23. Decanoyl-[acyl-carrier protein]:malonyl-[acyl-carrier-protein] C-acyltransferase (decarboxylating), EC 2.3.1.179, 2.3.1.180, 2.3.1.41, 2.3.1.85, 2.3.1.86
   CO(2) + 3-Oxododecanoyl-[acp] + holo-[acyl-carrier protein] ⇌ decanoyl-[acyl-carrier protein] + carboxyacetyl-[acyl-carrier protein]  (intracellular)
   Genes: STHERM_c21530
   KEGG R04963

24. Octanoyl-[acyl-carrier protein]:malonyl-[acyl-carrier-protein] C-acyltransferase (decarboxylating), EC 2.3.1.179, 2.3.1.180, 2.3.1.41, 2.3.1.85, 2.3.1.86
   CO(2) + 3-Oxodecanoyl-[acp] + holo-[acyl-carrier protein] ⇌ carboxyacetyl-[acyl-carrier protein] + octanoyl-[acyl-carrier protein]  (intracellular)
   Genes: STHERM_c21530
   KEGG R04960

25. hexanoyl-[acyl-carrier protein]:malonyl-[acyl-carrier-protein] C-acyltransferase (decarboxylating), EC 2.3.1.179, 2.3.1.180, 2.3.1.41, 2.3.1.85, 2.3.1.86
   CO(2) + 3-Oxooctanoyl-[acp] + holo-[acyl-carrier protein] ⇌ carboxyacetyl-[acyl-carrier protein] + Hexanoyl-[acp]  (intracellular)
   Genes: STHERM_c21530
   KEGG R04957

26. butyryl-[acyl-carrier protein]:malonyl-[acyl-carrier-protein] C-acyltransferase (decarboxylating), EC 2.3.1.179, 2.3.1.180, 2.3.1.41, 2.3.1.85, 2.3.1.86
   CO(2) + 3-Oxohexanoyl-[acp] + holo-[acyl-carrier protein] ⇌ carboxyacetyl-[acyl-carrier protein] + Butyryl-[acp]  (intracellular)
   Genes: STHERM_c21530
   KEGG R04952

27. Malonyl-CoA:[acyl-carrier-protein] S-malonyltransferase, EC 2.3.1.0, 2.3.1.39, 2.3.1.85, 2.3.1.86
   CoA + carboxyacetyl-[acyl-carrier protein] ⇌ malonyl-CoA(5-) + holo-[acyl-carrier protein]  (intracellular)
   Genes: STHERM_c21550
   KEGG R01626

28. Acetyl-CoA:carbon-dioxide ligase (ADP-forming), EC 6.4.1.2
   H(+) + malonyl-CoA(5-) + ADP + phosphate ⇌ acetyl-CoA(4-) + ATP + bicarbonate  (intracellular)
   Genes: STHERM_c08560 or STHERM_c08570 or STHERM_c08580 or STHERM_c08590
   KEGG R00742

29. Palmitate:CoA ligase (AMP-forming), EC 6.2.1.12, 6.2.1.3
   diphosphate(3-) + AMP + palmitoyl-CoA ⇌ palmitate + CoA + ATP  (intracellular)
   Genes: STHERM_c03010 or STHERM_c08540 or MetaCyc_GI3Y_1349_MONOMER
   KEGG R01280

Genes: STHERM_c08550, STHERM_c21530, STHERM_c04220, STHERM_c11820, STHERM_c21540, STHERM_c00840, STHERM_c21550, STHERM_c08560, STHERM_c08570, STHERM_c08580, STHERM_c08590, STHERM_c03010, STHERM_c08540, MetaCyc_GI3Y_1349_MONOMER

Subsystem: Fatty acid biosynthesis